# Nucleotide excision repair - Stenotrophomonas sp. P2112
KEGG pathway stez03420
Organism: Stenotrophomonas sp. P2112 (Prokaryotes > Bacteria > other Gammaproteobacteria > Stenotrophomonas)
Genes are placed on KEGG's reference pathway by orthology. The organism may not use every step.
Only part of this genome's gene assignments is listed here.
Class: Genetic Information Processing > Replication and repair

Genes:
ligA (ACEPA4_12755): DNA ligase (NAD+) [K01972; EC 6.5.1.2]
polA (ACEPA4_19555): DNA polymerase I [K02335; EC 2.7.7.7]
uvrD (ACEPA4_19580): ATP-dependent DNA helicase UvrD/PcrA/SRS2 [K03657; EC 5.6.2.4]
uvrB (ACEPA4_07225): excinuclease ABC subunit B [K03702]
uvrC (ACEPA4_07310): excinuclease ABC subunit C [K03703]
mfd (ACEPA4_06280): transcription-repair coupling factor (superfamily II helicase) [K03723; EC 5.6.2.4]
